Cardiolipin Biosynthesis CL(22:6(4Z,7Z,10Z,13Z,16Z,19Z)/16:0/22:6(4Z,7Z,10Z,13Z,16Z,19Z)/20:4(5Z,8Z,11Z,14Z)) (SMP0072581, PW073597)

Organism: Mus musculus
Category: Metabolic

Reactions and transport:
1. NADH + Dihydroxyacetone phosphate + Hydrogen Ion => NAD + Glycerol 3-phosphate; catalyst: Glycerol-3-phosphate dehydrogenase [NAD(+)], cytoplasmic (Gpd1)
2. Docosahexaenoyl-CoA + Glycerol 3-phosphate => Coenzyme A + LPA(22:6(4Z,7Z,10Z,13Z,16Z,19Z)/0:0); catalyst: Glycerol-3-phosphate acyltransferase 1, mitochondrial (Gpam)
3. Palmityl-CoA + LPA(22:6(4Z,7Z,10Z,13Z,16Z,19Z)/0:0) => Coenzyme A + PA(22:6(4Z,7Z,10Z,13Z,16Z,19Z)/16:0); catalyst: 1-acyl-sn-glycerol-3-phosphate acyltransferase epsilon (Agpat5)
4. Transport: PA(22:6(4Z,7Z,10Z,13Z,16Z,19Z)/16:0) [Mitochondrial Outer Membrane] => PA(22:6(4Z,7Z,10Z,13Z,16Z,19Z)/16:0) [Mitochondrial Inner Membrane]
5. Cytidine triphosphate + PA(22:6(4Z,7Z,10Z,13Z,16Z,19Z)/16:0) => Pyrophosphate + CDP-DG(22:6(4Z,7Z,10Z,13Z,16Z,19Z)/16:0); catalyst: Phosphatidate cytidylyltransferase 2 (Cds2); EC 2.7.7.41
6. CDP-DG(22:6(4Z,7Z,10Z,13Z,16Z,19Z)/16:0) + Glycerol 3-phosphate => Cytidine monophosphate + PGP(22:6(4Z,7Z,10Z,13Z,16Z,19Z)/16:0); catalyst: CDP-diacylglycerol--glycerol-3-phosphate 3-phosphatidyltransferase, mitochondrial (Pgs1); EC 2.7.8.5
7. Water + PGP(22:6(4Z,7Z,10Z,13Z,16Z,19Z)/16:0) => Phosphate + PG(22:6(4Z,7Z,10Z,13Z,16Z,19Z)/16:0); catalyst: Phosphatidylglycerophosphatase and protein-tyrosine phosphatase 1 (Ptpmt1)
8. CDP-DG(22:6(4Z,7Z,10Z,13Z,16Z,19Z)/20:4(5Z,8Z,11Z,14Z)) + PG(22:6(4Z,7Z,10Z,13Z,16Z,19Z)/16:0) => Cytidine monophosphate + CL(22:6(4Z,7Z,10Z,13Z,16Z,19Z)/16:0/22:6(4Z,7Z,10Z,13Z,16Z,19Z)/20:4(5Z,8Z,11Z,14Z)); catalyst: Cardiolipin synthase (CMP-forming) (Crls1)

Linked pathways:
Glycolysis via Dihydroxyacetone phosphate

Proteins:
Glycerol-3-phosphate acyltransferase 1, mitochondrial (Gpam, Q61586); Phosphatidylglycerophosphatase and protein-tyrosine phosphatase 1 (Ptpmt1, Q66GT5); CDP-diacylglycerol--glycerol-3-phosphate 3-phosphatidyltransferase, mitochondrial (Pgs1, Q8BHF7); Phosphatidate cytidylyltransferase 2 (Cds2, Q99L43); 1-acyl-sn-glycerol-3-phosphate acyltransferase epsilon (Agpat5, Q9D1E8); Cardiolipin synthase (CMP-forming) (Crls1, Q80ZM8); Glycerol-3-phosphate dehydrogenase [NAD(+)], cytoplasmic (Gpd1, P13707)

Metabolites:
CDP-DG(22:6(4Z,7Z,10Z,13Z,16Z,19Z)/16:0); CDP-DG(22:6(4Z,7Z,10Z,13Z,16Z,19Z)/20:4(5Z,8Z,11Z,14Z)); CL(22:6(4Z,7Z,10Z,13Z,16Z,19Z)/16:0/22:6(4Z,7Z,10Z,13Z,16Z,19Z)/20:4(5Z,8Z,11Z,14Z)); Coenzyme A; Cytidine monophosphate; Cytidine triphosphate; Dihydroxyacetone phosphate; Docosahexaenoyl-CoA; Glycerol 3-phosphate; Hydrogen Ion; LPA(22:6(4Z,7Z,10Z,13Z,16Z,19Z)/0:0); NAD; NADH; PA(22:6(4Z,7Z,10Z,13Z,16Z,19Z)/16:0); PG(22:6(4Z,7Z,10Z,13Z,16Z,19Z)/16:0); PGP(22:6(4Z,7Z,10Z,13Z,16Z,19Z)/16:0); Palmityl-CoA; Phosphate; Pyrophosphate; Water

Summary:
Cardiolipin (CL) is an important component of the inner mitochondrial membrane where it constitutes about 20% of the total lipid composition. It is essential for the optimal function of numerous enzymes that are involved in mitochondrial energy metabolism (Wikipedia). Cardiolipin biosynthesis occurs mainly in the mitochondria, but there also exists an alternative synthesis route for CDP-diacylglycerol that takes place in the endoplasmic reticulum. This second route may supplement this pathway. All membrane-localized enzymes are coloured dark green in the image. First, dihydroxyacetone phosphate (or glycerone phosphate) from glycolysis is used by the cytosolic enzyme glycerol-3-phosphate dehydrogenase [NAD(+)] to synthesize sn-glycerol 3-phosphate. Second, the mitochondrial outer membrane enzyme glycerol-3-phosphate acyltransferase esterifies an acyl-group to the sn-1 position of sn-glycerol 3-phosphate to form 1-acyl-sn-glycerol 3-phosphate (lysophosphatidic acid or LPA). Third, the enzyme 1-acyl-sn-glycerol-3-phosphate acyltransferase converts LPA into phosphatidic acid (PA or 1,2-diacyl-sn-glycerol 3-phosphate) by esterifying an acyl-group to the sn-2 position of the glycerol backbone. PA is then transferred to the inner mitochondrial membrane to continue cardiolipin synthesis. Fourth, magnesium-dependent phosphatidate cytidylyltransferase catalyzes the conversion of PA into CDP-diacylglycerol. Fifth, CDP-diacylglycerol--glycerol-3-phosphate 3-phosphatidyltransferase synthesizes phosphatidylglycerophosphate (PGP). Sixth, phosphatidylglycerophosphatase and protein-tyrosine phosphatase dephosphorylates PGP to form phosphatidylglycerol (PG). Last, cardiolipin synthase catalyzes the synthesis of cardiolipin by transferring a phosphatidyl group from a second CDP-diacylglycerol to PG. It requires a divalent metal cation cofactor.